One subsystem of AGORA2 Salmonella enterica subsp enterica serovar Agona str 40 E 08, a genome-scale metabolic model of Salmonella enterica subsp enterica serovar Agona str 40 E 08, version 2.01: 83 reactions and 67 genes.

1. 2,3-Cyclic UMP 3-nucleotidohydrolase, EC 3.1.4.16
   2,3-cyclic UMP(1-) + H2O => 3-UMP(2-) + H+  (cytosol)
   Genes: WP_000589380.1 or SA40A_RS27355
   MetaNetX MNXR34

2. 2,3-Cyclic CMP 3-nucleotidohydrolase, EC 3.1.4.16
   2,3-Cyclic CMP + H2O => 3-cmp + H+  (cytosol)
   Genes: SA40A_RS27355 or WP_000589380.1
   MetaNetX MNXR35

3. 2,3-Cyclic AMP 3-nucleotidohydrolase, EC 3.1.4.16
   2,3-Cyclic AMP + H2O => 3-AMP(2-) + H+  (cytosol)
   Genes: WP_000589380.1 or SA40A_RS27355
   MetaNetX MNXR36

4. 2,3-Cyclic GMP 3-nucleotidohydrolase, EC 3.1.4.16
   2,3-Cyclic GMP + H2O => 3-GMP + H+  (cytosol)
   Genes: SA40A_RS27355 or WP_000589380.1
   MetaNetX MNXR37

5. Adenylate Kinase, EC 2.7.4.3
   AMP + ATP <=> 2 ADP  (cytosol)
   Genes: 1265622.3.893_17.peg
   Rhea 12976; KEGG R00127; MetaNetX MNXR95450

6. adenylate kinase (Inorganic triphosphate), EC 2.7.4.3
   AMP + triphosphate(5-) <=> ADP + Diphosphate  (cytosol)
   Genes: WP_001220237.1 or SA40A_RS11080
   MetaNetX MNXR480

7. Adentylate Kinase (GTP), EC 2.7.4.10, 2.7.4.4
   AMP + GTP <=> ADP + GDP  (cytosol)
   Genes: 1265622.3.893_17.peg
   MetaNetX MNXR95452

8. Adenylate Cyclase, EC 4.6.1.1
   ATP => 3,5-cyclic AMP(1-) + Diphosphate  (cytosol)
   Genes: (SA40A_RS25755 or WP_000281716.1 or SA40A_RS19815) or (WP_000281716.1 or SA40A_RS25755 or SA40A_RS19815)
   Rhea 15392; KEGG R00089; MetaNetX MNXR95444

9. 3, 5-Cyclic-Nucleotide Phosphodiesterase, EC 3.1.4.17, 3.1.4.53
   3,5-cyclic AMP(1-) + H2O => AMP + H+  (cytosol)
   Genes: SA40A_RS07205
   Rhea 25280; KEGG R00191; MetaNetX MNXR95886

10. ADPribose Diphosphatase, EC 3.6.1.13
   ADPribose + H2O => AMP + 2 H+ + alpha-D-Ribose 5-phosphate  (cytosol)
   Genes: SA40A_RS07195
   MetaNetX MNXR95480

11. AMP nucleosidase, EC 3.2.2.4
   AMP + H2O => Adenine + alpha-D-Ribose 5-phosphate  (cytosol)
   Genes: WP_000428200.1 or SA40A_RS24455
   MetaNetX MNXR68363

12. Purine-Nucleoside Phosphorylase (Adenosine), EC 2.4.2.1
   Adenosine + phosphate <=> Adenine + alpha-D-Ribose 1-phosphate  (cytosol)
   Genes: SA40A_RS21300 or SA40A_RS19875 or (WP_001119748.1 or WP_000224864.1)
   Rhea 27645; KEGG R01561; MetaNetX MNXR103343

13. Purine-Nucleoside Phosphorylase (Xanthosine), EC 2.4.2.-, 2.4.2.1
   phosphate + xanthosine <=> alpha-D-Ribose 1-phosphate + Xanthine  (cytosol)
   Genes: SA40A_RS21300 or SA40A_RS19875 or (WP_001119748.1 or WP_000224864.1)
   Rhea 27641; KEGG R02297; MetaNetX MNXR103349

14. Ap4A hydrolase, EC 3.6.1.41
   P(1),P(4)-bis(5-adenosyl) tetraphosphate(4-) + H2O => 2 ADP + 2 H+  (cytosol)
   Genes: SA40A_RS11985
   MetaNetX MNXR734

15. 3, 5-Bisphosphate Nucleotidase, EC 3.1.3.7, 3.1.3.97
   H2O + adenosine 3,5-bismonophosphate(4-) => AMP + phosphate  (cytosol)
   Genes: SA40A_RS27350
   Rhea 10043; KEGG R00188; MetaNetX MNXR96321

16. 3,5-Cyclic-nucleotide 5-nucleotidohydrolase
   3,5-Cyclic nucleotide + H2O <=> Nucleoside 5-phosphate  (cytosol)
   Genes: SA40A_RS07205

17. ATPcytidine 5-Phosphotransferase, EC 2.7.1.213, 2.7.1.48
   ATP + Cytidine => ADP + CMP + H+  (cytosol)
   Genes: SA40A_RS22910 or WP_000132082.1 or (WP_000806795.1 or SA40A_RS08210)
   Rhea 24677; KEGG R00513; MetaNetX MNXR97041

18. cytidine kinase (GTP), EC 2.7.1.213, 2.7.1.48
   Cytidine + GTP => CMP + GDP + H+  (cytosol)
   Genes: SA40A_RS22910 or WP_000132082.1 or (SA40A_RS08210 or WP_000806795.1)
   Rhea 28165; KEGG R00517; MetaNetX MNXR97042

19. Cytidylate Kinase (CMP), EC 2.7.4.14, 2.7.4.25
   ATP + CMP <=> ADP + CDP  (cytosol)
   Genes: WP_000125007.1 or SA40A_RS24010
   Rhea 11603; KEGG R00512; MetaNetX MNXR97047

20. adenylate kinase (CTP)
   AMP + CTP <=> ADP + CDP  (cytosol)
   Genes: 1265622.3.893_17.peg

21. Nucleoside-Diphosphate Kinase (ATP:CDP), EC 2.7.4.6
   ATP + CDP <=> ADP + CTP  (cytosol)
   Genes: SA40A_RS20395 or WP_000963846.1
   Rhea 25240; KEGG R00570; MetaNetX MNXR101936

22. dCTP deaminase, EC 3.5.4.13
   CTP + H2O + H+ => Ammonium + UTP  (cytosol)
   Genes: SA40A_RS22905 or WP_001234783.1
   MetaNetX MNXR82167

23. CTP Synthase (NH3), EC 6.3.4.2
   ATP + Ammonium + UTP => ADP + CTP + 2 H+ + phosphate  (cytosol)
   Genes: SA40A_RS08365 or (WP_000207646.1 or SA40A_RS19420)
   Rhea 16600; KEGG R00571; MetaNetX MNXR96944

24. ribonucleoside-triphosphate reductase (CTP), EC 1.17.4.2
   CTP + Reduced thioredoxin => dCTP + H2O + Oxidized thioredoxin  (cytosol)
   Genes: SA40A_RS27115
   KEGG R02022; MetaNetX MNXR104076

25. adenylate kinase (dCTP)
   AMP + dCTP <=> ADP + dCDP  (cytosol)
   Genes: 1265622.3.893_17.peg

26. Cytidylate Kinase (dCMP), EC 2.7.4.13, 2.7.4.14, 2.7.4.25
   ATP + dCMP <=> ADP + dCDP  (cytosol)
   Genes: WP_000125007.1 or SA40A_RS24010
   Rhea 25097; KEGG R01665; MetaNetX MNXR97053

27. Nucleoside-Diphosphate Kinase (ATP:dCDP), EC 2.7.4.6
   ATP + dCDP <=> ADP + dCTP  (cytosol)
   Genes: SA40A_RS20395 or WP_000963846.1
   Rhea 27681; KEGG R02326; MetaNetX MNXR101939

28. dCTP deaminase, EC 3.5.4.13
   dCTP + H2O + H+ => dUTP + Ammonium  (cytosol)
   Genes: WP_001234783.1 or SA40A_RS22905
   Rhea 22683; KEGG R02325; MetaNetX MNXR97201

29. adenylate kinase (dUTP)
   AMP + dUTP <=> ADP + dUDP  (cytosol)
   Genes: 1265622.3.893_17.peg

30. Nucleoside-Diphosphate Kinase (ATP:dUDP), EC 2.7.4.6
   ATP + dUDP <=> ADP + dUTP  (cytosol)
   Genes: SA40A_RS20395 or WP_000963846.1
   Rhea 28585; KEGG R02331; MetaNetX MNXR101938

31. ATP:dUMP Phosphotransferase, EC 3.2.1.18
   ATP + dUMP <=> ADP + dUDP  (cytosol)
   Genes: WP_000046966.1 or SA40A_RS15335
   MetaNetX MNXR70065

32. UTPcytidine 5-phosphotransferase, EC 2.7.1.48
   Cytidine + UTP => CMP + H+ + UDP  (cytosol)
   Genes: SA40A_RS22910 or WP_000132082.1 or (WP_000806795.1 or SA40A_RS08210)
   MetaNetX MNXR73672

33. Nucleoside-Diphosphate Kinase (ATP:UDP), EC 2.7.4.6
   ATP + UDP <=> ADP + UTP  (cytosol)
   Genes: 1265622.3.2953_16.peg
   Rhea 25101; KEGG R00156; MetaNetX MNXR101935

34. ribonucleoside-triphosphate reductase (UTP), EC 1.17.4.2
   Reduced thioredoxin + UTP => dUTP + H2O + Oxidized thioredoxin  (cytosol)
   Genes: SA40A_RS27115
   KEGG R02023; MetaNetX MNXR104079

35. Uridine triphosphate:AMP phosphotransferase, EC 2.7.4.10
   AMP + UTP <=> ADP + UDP  (cytosol)
   Genes: 1265622.3.893_17.peg
   MetaNetX MNXR73615

36. Ribonucleoside-Diphosphate Reductase (CDP), EC 1.17.4.1
   CDP + Reduced thioredoxin => dCDP + H2O + Oxidized thioredoxin  (cytosol)
   Genes: SA40A_RS20815 or (SA40A_RS09045 and SA40A_RS09055 and SA40A_RS09050) or SA40A_RS20820
   KEGG R02024; MetaNetX MNXR104064

37. Deoxyguanylate Kinase (dGMP:ATP), EC 2.7.4.12, 2.7.4.13, 2.7.4.8
   ATP + dGMP <=> ADP + dGDP  (cytosol)
   Genes: (WP_000046966.1 or SA40A_RS15335) or (SA40A_RS15335 or WP_000046966.1)
   Rhea 12700; KEGG R02090; MetaNetX MNXR97320

38. adenylate kinase (dGTP)
   AMP + dGTP <=> ADP + dGDP  (cytosol)
   Genes: 1265622.3.893_17.peg

39. Nucleoside-Diphosphate Kinase (ATP:dGDP), EC 2.7.4.6
   ATP + dGDP <=> ADP + dGTP  (cytosol)
   Genes: SA40A_RS20395 or WP_000963846.1
   Rhea 27693; KEGG R01857; MetaNetX MNXR96118

40. Deoxyuridine Kinase (ATP:Deoxyuridine), EC 2.7.1.145, 2.7.1.21
   ATP + Deoxyuridine => ADP + dUMP + H+  (cytosol)
   Genes: (WP_000068097.1 or SA40A_RS17875) or WP_001173663.1
   Rhea 28209; KEGG R02099; MetaNetX MNXR97817

41. Thymidylate Synthase, EC 2.1.1.45
   dUMP + 5,10-Methylenetetrahydrofolate => 7,8-Dihydrofolate + dTMP  (cytosol)
   Genes: 1265622.3.222_20.peg
   KEGG R02101; MetaNetX MNXR104889

42. DTMP Kinase, EC 2.7.4.12, 2.7.4.13, 2.7.4.9
   ATP + dTMP => ADP + dTDP  (cytosol)
   Genes: SA40A_RS13820 or WP_000535396.1
   Rhea 13520; KEGG R02094; MetaNetX MNXR97804

43. adenylate kinase (dTTP)
   AMP + dTTP <=> ADP + dTDP  (cytosol)
   Genes: 1265622.3.893_17.peg

44. Nucleoside-Diphosphate Kinase (ATP:dTDP), EC 2.7.4.6
   ATP + dTDP <=> ADP + dTTP  (cytosol)
   Genes: SA40A_RS20395 or WP_000963846.1
   Rhea 27685; KEGG R02093; MetaNetX MNXR101937

45. Deoxyuridine Phosphorylase, EC 2.4.2.1, 2.4.2.2, 2.4.2.3, 2.4.2.4
   Deoxyuridine + phosphate <=> 2-Deoxy-D-ribose 1-phosphate + uracil  (cytosol)
   Genes: SA40A_RS21300 or (WP_000224864.1 or WP_001119748.1)
   Rhea 22827; KEGG R02484; MetaNetX MNXR97818

46. guanosine-5-triphosphate,3-diphosphate diphosphatase, EC 3.6.1.40
   Guanosine 3-diphosphate 5-triphosphate + H2O => H+ + phosphate + Guanosine 3,5-bis(diphosphate)  (cytosol)
   Genes: WP_001089447.1 or SA40A_RS25860
   MetaNetX MNXR69191

47. guanosine-3,5-bis(diphosphate) 3-diphosphatase, EC 3.1.7.2
   H2O + Guanosine 3,5-bis(diphosphate) => GDP + Diphosphate  (cytosol)
   Genes: SA40A_RS08310 or SA40A_RS15325
   MetaNetX MNXR69771

48. Inosine hydrolase, EC 3.2.2.8
   H2O + Inosine => Hypoxanthine + D-ribose  (cytosol)
   Genes: SA40A_RS21690
   MetaNetX MNXR69281

49. Nucleoside-Diphosphate Kinase (ATP:GDP), EC 2.7.4.6
   ATP + GDP <=> ADP + GTP  (cytosol)
   Genes: SA40A_RS20395 or WP_000963846.1
   Rhea 27689; KEGG R00330; MetaNetX MNXR96119

50. Nucleoside-Diphosphate Kinase (ATP:DIDP), EC 2.7.4.6
   ATP + dIDP <=> ADP + dITP(4-)  (cytosol)
   Genes: WP_000963846.1
   Rhea 30942; KEGG R03530; MetaNetX MNXR101934

51. ATP:nucleoside-phosphate phosphotransferase
   ATP + Nucleoside phosphate <=> ADP + Nucleoside diphosphate  (cytosol)
   Genes: WP_000046966.1 or SA40A_RS15335

52. 5-Nucleotidase (dAMP), EC 3.1.3.5, 3.1.3.89
   dAMP(2-) + H2O => 2-deoxyadenosine + phosphate  (cytosol)
   Genes: SA40A_RS21605 or SA40A_RS11110 or SA40A_RS25265
   Rhea 29374; KEGG R02088; MetaNetX MNXR102036

53. Deoxyadenosine Deaminase, EC 3.5.4.4
   2-deoxyadenosine + H2O + H+ => Deoxyinosine + Ammonium  (cytosol)
   Genes: SA40A_RS12575 or WP_000565565.1
   Rhea 28193; KEGG R02556; MetaNetX MNXR97076

54. 5-Nucleotidase (AMP), EC 3.1.3.5
   AMP + H2O => Adenosine + phosphate  (cytosol)
   Genes: SA40A_RS21605 or SA40A_RS11110 or SA40A_RS25265
   Rhea 29378; KEGG R00183; MetaNetX MNXR102037

55. Adenosine Kinase, EC 2.7.1.20, 2.7.1.74
   Adenosine + ATP => ADP + AMP + H+  (cytosol)
   Genes: WP_001270913.1 or SA40A_RS12250
   Rhea 20827; KEGG R00185; MetaNetX MNXR95456

56. 5-Nucleotidase (dGMP), EC 3.1.3.5, 3.1.3.89
   dGMP + H2O => Deoxyguanosine + phosphate  (cytosol)
   Genes: SA40A_RS25265 or SA40A_RS11110 or SA40A_RS21605
   Rhea 29382; KEGG R01968; MetaNetX MNXR102038

57. 3, 5-Cyclic-Nucleotide Phosphodiesterase, EC 3.1.4.17, 3.1.4.35
   3,5-cyclic GMP(1-) + H2O => GMP + H+  (cytosol)
   Genes: SA40A_RS07205
   Rhea 16960; KEGG R01234; MetaNetX MNXR100078

58. Guanylate Kinase (GMP:ATP), EC 2.7.4.8
   ATP + GMP <=> ADP + GDP  (cytosol)
   Genes: (WP_000046966.1 or SA40A_RS15335) or (WP_000046966.1 or SA40A_RS15335)
   Rhea 20783; KEGG R00332; MetaNetX MNXR100144

59. guanylate kinase (GMPdATP), EC 2.7.4.8
   dATP + GMP <=> dADP + GDP  (cytosol)
   Genes: SA40A_RS15335 or WP_000046966.1
   MetaNetX MNXR69139

60. adenylate kinase (dATP)
   AMP + dATP <=> ADP + dADP  (cytosol)
   Genes: 1265622.3.893_17.peg

61. Nucleoside-Diphosphate Kinase (ATP:dADP), EC 2.7.4.6
   ATP + dADP <=> ADP + dATP  (cytosol)
   Genes: SA40A_RS20395 or WP_000963846.1
   Rhea 27677; KEGG R01137; MetaNetX MNXR101940

62. ATP:AMP Phosphotransferase Ec:2.7.4.11
   ATP + dAMP(2-) <=> ADP + dADP  (cytosol)
   Genes: WP_001220237.1 or SA40A_RS11080
   MetaNetX MNXR68634

63. GMP Reductase, EC 1.7.1.7
   GMP + 2 H+ + NADPH => IMP + NADP+ + Ammonium  (cytosol)
   Genes: 1265622.3.1147.peg
   Rhea 17188; KEGG R01134; MetaNetX MNXR100382

64. Adenylosuccinate Synthase, EC 6.3.4.4
   L-aspartate + GTP + IMP => N6-(1,2-Dicarboxyethyl)-AMP + GDP + 2 H+ + phosphate  (cytosol)
   Genes: 1265622.3.4575.peg
   Rhea 15756; KEGG R01135; MetaNetX MNXR95495

65. IMP Dehydrogenase, EC 1.1.1.205
   H2O + IMP + NAD+ => H+ + NADH + Xanthosine 5-phosphate  (cytosol)
   Genes: 1265622.3.2935_19.peg
   Rhea 11711; KEGG R01130; MetaNetX MNXR100830

66. GMP Synthase, EC 6.3.5.2
   ATP + L-glutamine + H2O + Xanthosine 5-phosphate => AMP + L-glutamate + GMP + 2 H+ + Diphosphate  (cytosol)
   Genes: 1265622.3.2936_17.peg
   Rhea 11683; KEGG R01231; MetaNetX MNXR100384

67. 5-Nucleotidase (GMP), EC 3.1.3.5
   GMP + H2O => Guanosine + phosphate  (cytosol)
   Genes: SA40A_RS25265 or SA40A_RS21605 or SA40A_RS11110
   Rhea 27717; KEGG R01227; MetaNetX MNXR100381

68. Guanosine ribohydrolase, EC 3.2.2.1
   Guanosine + H2O => Guanine + D-ribose  (cytosol)
   Genes: SA40A_RS21690
   MetaNetX MNXR69180

69. guanosine kinase, EC 2.7.1.73
   ATP + Guanosine => ADP + GMP + H+  (cytosol)
   Genes: SA40A_RS11095
   MetaNetX MNXR2817

70. Guanosine Aminohydrolase, EC 3.5.4.15
   Guanosine + H2O + H+ <=> Ammonium + xanthosine  (cytosol)
   Genes: SA40A_RS22690
   KEGG R02145; MetaNetX MNXR105466

71. Xanthosine hydrolase, EC 3.2.2.8
   H2O + xanthosine => D-ribose + Xanthine  (cytosol)
   Genes: SA40A_RS21690
   MetaNetX MNXR70077

72. 5-Nucleotidase (XMP), EC 3.1.3.5
   H2O + Xanthosine 5-phosphate => phosphate + xanthosine  (cytosol)
   Genes: SA40A_RS25265 or SA40A_RS21605 or SA40A_RS11110
   Rhea 28533; KEGG R02719; MetaNetX MNXR102029

73. Ribonucleoside-Diphosphate Reductase (ADP), EC 1.17.4.1
   ADP + Reduced thioredoxin => dADP + H2O + Oxidized thioredoxin  (cytosol)
   Genes: SA40A_RS20815 or (SA40A_RS09050 and SA40A_RS09055 and SA40A_RS09045) or SA40A_RS20820
   KEGG R02017; MetaNetX MNXR104060

74. Ribonucleoside-Diphosphate Reductase (GDP), EC 1.17.4.1
   GDP + Reduced thioredoxin => dGDP + H2O + Oxidized thioredoxin  (cytosol)
   Genes: SA40A_RS20815 or (SA40A_RS09050 and SA40A_RS09045 and SA40A_RS09055) or SA40A_RS20820
   KEGG R02019; MetaNetX MNXR104062

75. Ribonucleoside-Diphosphate Reductase (UDP), EC 1.17.4.1
   Reduced thioredoxin + UDP => dUDP + H2O + Oxidized thioredoxin  (cytosol)
   Genes: SA40A_RS20815 or (SA40A_RS09045 and SA40A_RS09055 and SA40A_RS09050) or SA40A_RS20820
   KEGG R02018; MetaNetX MNXR104066

76. ribonucleoside-triphosphate reductase (ATP), EC 1.17.4.2
   ATP + Reduced thioredoxin => dATP + H2O + Oxidized thioredoxin  (cytosol)
   Genes: SA40A_RS27115
   KEGG R02014; MetaNetX MNXR104070

77. ribonucleoside-triphosphate reductase (GTP), EC 1.17.4.2
   GTP + Reduced thioredoxin => dGTP + H2O + Oxidized thioredoxin  (cytosol)
   Genes: SA40A_RS27115
   KEGG R02020; MetaNetX MNXR104073

78. Sulfate Adenylyltransferase, EC 2.7.7.4
   ATP + H+ + sulfate => 5-adenylyl sulfate(2-) + Diphosphate  (cytosol)
   Genes: 1265622.3.311_10.peg or 1265622.3.312_9.peg
   KEGG R00529; MetaNetX MNXR104240

79. Adenylyl-Sulfate Kinase, EC 2.7.1.25
   5-adenylyl sulfate(2-) + ATP => ADP + H+ + Phosphoadenosine phosphosulfate  (cytosol)
   Genes: 1265622.3.313.peg
   Rhea 24155; KEGG R00509; MetaNetX MNXR95159

80. Thymidine Kinase (ATP:Thymidine), EC 2.7.1.145, 2.7.1.21
   ATP + Thymidine => ADP + dTMP + H+  (cytosol)
   Genes: (SA40A_RS17875 or WP_000068097.1) or WP_001173663.1
   KEGG R01567; MetaNetX MNXR104885

81. UMP Kinase, EC 2.7.4.14, 2.7.4.22, 2.7.4.4
   ATP + UMP <=> ADP + UDP  (cytosol)
   Genes: (WP_001220237.1 or SA40A_RS11080) or (WP_000046966.1 or SA40A_RS15335)
   KEGG R00158; MetaNetX MNXR105118

82. ITPcytidine 5-phosphotransferase, EC 2.7.4.14
   Cytidine + ITP(3-) => CMP + H+ + IDP(3-)  (cytosol)
   Genes: (WP_000125007.1 or SA40A_RS24010) or (SA40A_RS08210 or WP_000806795.1)
   MetaNetX MNXR73711

83. Nucleoside-Diphosphate Kinase (ATP:IDP), EC 2.7.4.6
   ATP + IDP(3-) <=> ADP + ITP(3-)  (cytosol)
   Genes: SA40A_RS20395 or WP_000963846.1
   Rhea 30350; KEGG R00722; MetaNetX MNXR101941

Subsystem: Nucleotide interconversion